MetaCyc:5-aminoimidazole ribonucleotide biosynthesis I in Arabidopsis thaliana
Subsystem of Model Exported from COBRA Toolbox (emilpaulitz/PCM), a genome-scale metabolic model of Arabidopsis thaliana. It holds 4 reactions and 7 genes.

- Adenosine 5-triphosphate + Glycine + 5-phospho-beta-D-ribosylaminium => Adenosine 5-diphosphate + Orthophosphate + H+, proton + 5-phosphoribosylglycineamide in the chloroplast. PRAM_GAR lygase (EC 6.3.4.13), encoded by LOC120091033 or lcl_NC_052359.1_prot_XP_038904752.1_789 or lcl_NC_052359.1_prot_XP_038904753.1_790.
- Diphosphate, Pyrophosphate + Glutamate + 5-phospho-beta-D-ribosylaminium <=> H2O, water + Glutamine + 5-Phosphoribosyl 1-pyrophosphate in the chloroplast. 5-phosphoribosylamine:diphosphate phospho-alpha-D-ribosyltransferase (glutamate-amidating) (EC 2.4.2.14), encoded by LOC120088801 or lcl_NC_052358.1_prot_XP_038902169.1_1929.
- H2O, water + Adenosine 5-triphosphate + Glutamine + 5-phosphoribosyl-formylglycinamide => Adenosine 5-diphosphate + Orthophosphate + Glutamate + H+, proton + 5-phosphoribosyl-N-formyl glycineamidine in the chloroplast. FGAM_L-glutamate amido-ligase (EC 6.3.5.3), no gene assigned.
- Adenosine 5-triphosphate + 5-phosphoribosyl-N-formyl glycineamidine => Adenosine 5-diphosphate + Orthophosphate + H+, proton + 5-Aminoimidazole ribonucleotide in the chloroplast. 2-Formamido-5-phospo-ribosyl acetamide cyclo-ligase (EC 6.3.3.1), encoded by LOC120092468 or lcl_NC_052360.1_prot_XP_038906488.1_94.